Organism: Rattus norvegicus
Category: Metabolic
Propagated by homology from PW015945

Summary
Phosphatidylethanolamines (PE) are a class of phospholipids that incorporate a phosphoric acid headgroup into a diacylglycerol backbone. They are the second most abundant phospholipid in eukaryotic cell membranes, and contrary to phosphatidylcholine, it is concentrated with phosphatidylserine in the cell membrane's inner leaflet. In the visualization, all enzymes that are dark green in colour are membrane-localized. The first pathway synthesizes phosphatidylethanolamine from ethanolamine via the Kennedy pathway. First, the cytosol-localized enzyme choline/ethanolamine kinase catalyzes the conversion of choline into phosphocholine. Second, choline-phosphate cytidylyltransferase, localized to the endoplasmic reticulum membrane, catalyzes the conversion of phosphocholine to CDP-choline. Last, choline/ethanolaminephosphotransferase catalyzes phosphatidylcholine biosynthesis from CDP-choline. It requires either magnesium or manganese ions as cofactors. Phosphatidylethanolamine is also synthesized from phosphatidylserine at the mitochondrial inner membrane by phosphatidylserine decarboxylase. Phosphatidylserine, itself, is synthesized using a base-exchange reaction with phosphatidylcholine. This reaction is catalyzed by phosphatidylserine synthase which is located in the endoplasmic reticulum membrane.

Proteins
Phosphatidylserine decarboxylase proenzyme, mitochondrial (Pisd, D3ZAW2); Phosphatidylserine synthase 1 (Ptdss1, Q5PQL5); Ethanolamine-phosphate cytidylyltransferase (Pcyt2, O88637); Choline kinase alpha (Chka, Q01134); Cholinephosphotransferase 1 (Chpt1, Q66H21)

Metabolites
Adenosine diphosphate; Adenosine triphosphate; CDP-Ethanolamine; Carbon dioxide; Choline; Cytidine monophosphate; Cytidine triphosphate; DG(14:0/20:4(5Z,8Z,11Z,14Z)/0:0); Ethanolamine; Hydrogen Ion; L-Serine; O-Phosphoethanolamine; PC(14:0/20:4(5Z,8Z,11Z,14Z)); PE(14:0/20:4(5Z,8Z,11Z,14Z)); PS(14:0/20:4(5Z,8Z,11Z,14Z)); Pyrophosphate

Reactions
1. L-Serine + PC(14:0/20:4(5Z,8Z,11Z,14Z)) => Choline + PS(14:0/20:4(5Z,8Z,11Z,14Z)); catalyst: Phosphatidylserine synthase 1 (Ptdss1); EC 2.7.8.-
2. Transport: PS(14:0/20:4(5Z,8Z,11Z,14Z)) [Endoplasmic Reticulum Membrane] => PS(14:0/20:4(5Z,8Z,11Z,14Z)) [Mitochondrial Inner Membrane]
3. PS(14:0/20:4(5Z,8Z,11Z,14Z)) => PE(14:0/20:4(5Z,8Z,11Z,14Z)) + Carbon dioxide; catalyst: Phosphatidylserine decarboxylase proenzyme, mitochondrial (Pisd)
4. Transport: PE(14:0/20:4(5Z,8Z,11Z,14Z)) [Endoplasmic Reticulum Membrane] => PE(14:0/20:4(5Z,8Z,11Z,14Z)) [Mitochondrial Inner Membrane]
5. Ethanolamine + Adenosine triphosphate => Adenosine diphosphate + Hydrogen Ion + O-Phosphoethanolamine; catalyst: Choline/ethanolamine kinase (Chka); EC 2.7.1.82
6. Cytidine triphosphate + O-Phosphoethanolamine => CDP-Ethanolamine + Pyrophosphate; catalyst: Ethanolamine-phosphate cytidylyltransferase (Pcyt2); EC 2.7.7.14
7. CDP-Ethanolamine + DG(14:0/20:4(5Z,8Z,11Z,14Z)/0:0) => Cytidine monophosphate + PE(14:0/20:4(5Z,8Z,11Z,14Z)); catalyst: Cholinephosphotransferase 1 (Chpt1)

Linked pathways
Phosphatidylcholine Biosynthesis via PC(14:0/20:4(5Z,8Z,11Z,14Z))

Pathway: Phosphatidylethanolamine Biosynthesis PE(14:0/20:4(5Z,8Z,11Z,14Z)) (SMP0087476, PW088495)